hydrogen production VI in an organism or community that the file does not name
Subsystem of GCA_000018045.1 (dienerlab/2026_strain_course), a genome-scale metabolic model of an organism or community that the file does not name. It holds 5 reactions and 6 genes.

reaction | equation | compartment | EC | gene rule | PMID
hydrogen:ferredoxin oxidoreductase | 2 H+ + 2 Reducedferredoxin => 2 Oxidizedferredoxin + H2 | cytosol | 1.12.7.2 | CP000822_1_3394 and CP000822_1_3395 and (CP000822_1_3397 or CP000822_1_423) and CP000822_1_3398 and CP000822_1_3399 | -
ferredoxin hydrogenase (chemiosmosis) | 4 H+ [cytosol] + 2 Reducedferredoxin [cytosol] <=> 2 H+ [extracellular space] + 2 Oxidizedferredoxin [cytosol] + H2 [cytosol] | several | 1.12.7.2 | CP000822_1_3394 and CP000822_1_3395 and (CP000822_1_3397 or CP000822_1_423) and CP000822_1_3398 and CP000822_1_3399 | -
hydrogenase (ubiquinone-8: 2 protons) (periplasm) | 2 H+ [cytosol] + H2 [cytosol] + Ubiquinone-8 [cytosol] => 2 H+ [extracellular space] + Ubiquinol-8 [cytosol] | several | 1.12.7.2 | CP000822_1_3394 and CP000822_1_3395 and (CP000822_1_3397 or CP000822_1_423) and CP000822_1_3398 and CP000822_1_3399 | -
Hydrogenase (menaquinone8: 2 protons) (periplasm) | 2 H+ [cytosol] + H2 [cytosol] + Menaquinone 8 [cytosol] => 2 H+ [extracellular space] + Menaquinol 8 [cytosol] | several | 1.12.7.2 | CP000822_1_3394 and CP000822_1_3395 and (CP000822_1_3397 or CP000822_1_423) and CP000822_1_3398 and CP000822_1_3399 | -
Hydrogenase (Demethylmenaquinone-8: 2 protons) (periplasm) | 2 H+ [cytosol] + H2 [cytosol] + 2-Demethylmenaquinone 8 [cytosol] => 2 H+ [extracellular space] + 2-Demethylmenaquinol 8 [cytosol] | several | 1.12.7.2 | CP000822_1_3394 and CP000822_1_3395 and (CP000822_1_3397 or CP000822_1_423) and CP000822_1_3398 and CP000822_1_3399 | -

Genes: CP000822_1_3394, CP000822_1_3395, CP000822_1_3397, CP000822_1_423, CP000822_1_3398, CP000822_1_3399